One subsystem of BiGGr 562_45678, a genome-scale metabolic model of Escherichia coli (genome 562.45678): 118 reactions and 83 genes.
The model file names no subsystems; reactions are grouped by the subsystem or pathway that their identifiers have in BiGG, VMH, KEGG or MetaCyc, so a group may be only a fragment of its pathway.

reaction | equation | compartment | EC | gene rule | PMID
sulfate transport via ABC system (periplasm) | ATP(4-) [cytosol] + H2O [cytosol] + sulfate [periplasm] => ADP(3-) [cytosol] + hydron [cytosol] + phosphate [cytosol] + sulfate [cytosol] | several | 3.6.3.25 | (LFMAKBMB_01348 and LFMAKBMB_01347 and LFMAKBMB_01349 and LFMAKBMB_01346) or (LFMAKBMB_03088 and LFMAKBMB_03087 and LFMAKBMB_03089) or (LFMAKBMB_01349 and LFMAKBMB_01348 and LFMAKBMB_01347 and LFMAKBMB_04338) | -
nitrite transport in via proton symport, reversible (periplasm) | hydron [periplasm] + nitrite [periplasm] <=> hydron [cytosol] + nitrite [cytosol] | several | - | LFMAKBMB_02595 or LFMAKBMB_00343 | -
chloride transport out via proton antiport (2:1) (periplasm) | 2 chloride [periplasm] + hydron [cytosol] => 2 chloride [cytosol] + hydron [periplasm] | several | - | LFMAKBMB_03678 | -
potassium transport in via proton symport (periplasm) | hydron [periplasm] + potassium(1+) [periplasm] => hydron [cytosol] + potassium(1+) [cytosol] | several | - | (LFMAKBMB_04459 and LFMAKBMB_02520 and LFMAKBMB_00422) or LFMAKBMB_02566 or LFMAKBMB_04555 | -
selenate glutathione reductase | 4 glutathionate(1-) + 2 hydron + selenite(2-) => selenodiglutathione(2-) + glutathione disulfide(2-) + 3 H2O | cytosol | - | - | -
selenate glutathione reductase II | selenodiglutathione(2-) + hydron + NADPH(4-) => glutathioselenol(1-) + glutathionate(1-) + NADP(3-) | cytosol | - | - | -
selenate glutathione reductase III | glutathioselenol(1-) + NADPH(4-) => glutathionate(1-) + NADP(3-) + selanide | cytosol | - | - | -
arsenate reductase | arsenate(3-) + 2 glutathionate(1-) => arsenite(3-) + glutathione disulfide(2-) + H2O | cytosol | 1.20.4.1 | LFMAKBMB_01283 | -
magnesium (Mg+2) transport in/out via proton antiport (periplasm) | 2 hydron [cytosol] + magnesium(2+) [periplasm] <=> 2 hydron [periplasm] + magnesium(2+) [cytosol] | several | - | - | -
Ferroxamine (minus Fe3) secretion (to extracellular) | Ferroxamine minus Fe(3) [periplasm] + hydron [periplasm] => Ferroxamine minus Fe(3) [extracellular space] + hydron [cytosol] | several | - | - | -
Ferroxamine Fe3-loading reaction (spontaneous) | Ferroxamine minus Fe(3) + iron(3+) => Generic ferrioxamine-Fe-III | extracellular space | - | none (spontaneous) | -
aerobactin secretion (to periplasm) | aerobactinate(3-) [cytosol] + hydron [periplasm] => aerobactinate(3-) [periplasm] + hydron [cytosol] | several | - | - | -
enterochelin transport (secretion periplasm) | enterobactin [periplasm] + hydron [periplasm] => enterobactin [extracellular space] + hydron [cytosol] | several | - | LFMAKBMB_00671 | -
Enterobactin Fe(III) binding (spontaneous) | enterobactin + iron(3+) => Fe-enterobactin | extracellular space | - | none (spontaneous) | -
Fe(III)hydroxamate unloaded secretion (extracellular) | Fe(III)hydoxamate, unloaded [periplasm] + hydron [periplasm] => Fe(III)hydoxamate, unloaded [extracellular space] + hydron [cytosol] | several | - | - | -
Fe(III) hydroxamate Fe-loading reaction (spontaneaous) | Fe(III)hydoxamate, unloaded + iron(3+) => Fe(III)hydroxamate | extracellular space | - | none (spontaneous) | -
Ferroxamine (minus Fe3) secretion (to periplasm) | Ferroxamine minus Fe(3) [cytosol] + hydron [periplasm] => Ferroxamine minus Fe(3) [periplasm] + hydron [cytosol] | several | - | - | -
Ferrichrome (minus Fe) secretion (to periplasm) | Ferrichrome minus Fe(III) [cytosol] + hydron [periplasm] => Ferrichrome minus Fe(III) [periplasm] + hydron [cytosol] | several | - | - | -
Ferrichrome (minus Fe) secretion (to extracellular) | Ferrichrome minus Fe(III) [periplasm] + hydron [periplasm] => Ferrichrome minus Fe(III) [extracellular space] + hydron [cytosol] | several | - | - | -
Ferrichrome Fe(III)-loading reaction (spontaneous) | Ferrichrome minus Fe(III) + iron(3+) => Ferrichrome | extracellular space | - | none (spontaneous) | -
ferroxidase | 4 iron(2+) + 4 hydron + dioxygen => 4 iron(3+) + 2 H2O | periplasm | 1.16.3.1 | LFMAKBMB_03710 or LFMAKBMB_00375 | -
iron (III) transport via ABC system (periplasm to cytoplasm) | ATP(4-) [cytosol] + iron(3+) [periplasm] + H2O [cytosol] => ADP(3-) [cytosol] + iron(3+) [cytosol] + hydron [cytosol] + phosphate [cytosol] | several | 3.6.3.30 | - | -
cadmium (Cd+2) transport out via proton antiport (periplasm) | cadmium(2+) [cytosol] + hydron [periplasm] => cadmium(2+) [periplasm] + hydron [cytosol] | several | - | LFMAKBMB_04340 or LFMAKBMB_03100 | -
cadmium (+2) transport in via permease (no H+) | cadmium(2+) [periplasm] => cadmium(2+) [cytosol] | several | - | LFMAKBMB_00667 | -
Cadmium (Cd+2) ABC transporter (periplasm) | ATP(4-) [cytosol] + cadmium(2+) [cytosol] + H2O [cytosol] => ADP(3-) [cytosol] + cadmium(2+) [periplasm] + hydron [cytosol] + phosphate [cytosol] | several | 3.6.3.3, 3.6.3.46 | LFMAKBMB_00244 | -
iron (II) transport in via proton symport (periplasm) | iron(2+) [periplasm] + hydron [periplasm] => iron(2+) [cytosol] + hydron [cytosol] | several | - | LFMAKBMB_01381 | -
iron (Fe+2) transport out via proton antiport (periplasm) | iron(2+) [cytosol] + hydron [periplasm] => iron(2+) [periplasm] + hydron [cytosol] | several | - | LFMAKBMB_04340 | -
iron (II) transport via ABC system (periplasm) | ATP(4-) [cytosol] + iron(2+) [periplasm] + H2O [cytosol] => ADP(3-) [cytosol] + iron(2+) [cytosol] + hydron [cytosol] + phosphate [cytosol] | several | - | LFMAKBMB_00302 | -
iron (+2) transport in via permease (no H+) | iron(2+) [periplasm] => iron(2+) [cytosol] | several | - | LFMAKBMB_00667 | -
Coprogen unloaded secretion | Coprogen unloaded (no Fe(III)) [cytosol] + hydron [periplasm] => Coprogen unloaded (no Fe(III)) [periplasm] + hydron [cytosol] | several | - | - | -
Coprogen unloaded secretion (extracellular) | Coprogen unloaded (no Fe(III)) [periplasm] + hydron [periplasm] => Coprogen unloaded (no Fe(III)) [extracellular space] + hydron [cytosol] | several | - | - | -
Coprogen Fe-loading reaction (spontaneaous) | Coprogen unloaded (no Fe(III)) + iron(3+) => Coprogen | extracellular space | - | none (spontaneous) | -
sodium proton antiporter (H:NA is 1.5) (periplasm) | 3 hydron [periplasm] + 2 sodium(1+) [cytosol] => 3 hydron [cytosol] + 2 sodium(1+) [periplasm] | several | - | LFMAKBMB_02638 | -
calcium / sodium antiporter (1:1) | calcium(2+) [cytosol] + sodium(1+) [periplasm] <=> calcium(2+) [periplasm] + sodium(1+) [cytosol] | several | - | LFMAKBMB_00518 | -
sodium proton antiporter (H:NA is 2) (periplasm) | 2 hydron [periplasm] + sodium(1+) [cytosol] => 2 hydron [cytosol] + sodium(1+) [periplasm] | several | - | LFMAKBMB_03811 | -
sodium transport out via proton antiport (cytoplasm to periplasm) | hydron [periplasm] + sodium(1+) [cytosol] => hydron [cytosol] + sodium(1+) [periplasm] | several | - | LFMAKBMB_03009 or LFMAKBMB_02603 | -
zinc (Zn+2) transport out via proton antiport (periplasm) | hydron [periplasm] + zinc(2+) [cytosol] => hydron [cytosol] + zinc(2+) [periplasm] | several | - | LFMAKBMB_04340 or LFMAKBMB_03100 | -
zinc (Zn+2) transport via ABC system (periplasm) | ATP(4-) [cytosol] + H2O [cytosol] + zinc(2+) [periplasm] => ADP(3-) [cytosol] + hydron [cytosol] + phosphate [cytosol] + zinc(2+) [cytosol] | several | 3.6.3.5 | LFMAKBMB_01915 and LFMAKBMB_01916 and LFMAKBMB_01917 | -
Zinc (Zn+2) ABC transporter, efflux (periplasm) | ATP(4-) [cytosol] + H2O [cytosol] + zinc(2+) [cytosol] => ADP(3-) [cytosol] + hydron [cytosol] + phosphate [cytosol] + zinc(2+) [periplasm] | several | 3.6.3.5 | LFMAKBMB_00244 | -
zinc transport in via permease (no H+) | zinc(2+) [periplasm] => zinc(2+) [cytosol] | several | - | LFMAKBMB_00667 | -
potassium transport out via proton antiport (periplasm) | hydron [periplasm] + potassium(1+) [cytosol] => hydron [cytosol] + potassium(1+) [periplasm] | several | - | LFMAKBMB_00360 or LFMAKBMB_03782 or LFMAKBMB_02603 or LFMAKBMB_03009 | -
Potassium ABC transporter (periplasm) | ATP(4-) [cytosol] + H2O [cytosol] + potassium(1+) [periplasm] => ADP(3-) [cytosol] + hydron [cytosol] + potassium(1+) [cytosol] + phosphate [cytosol] | several | 3.6.3.10, 3.6.3.12 | LFMAKBMB_03155 and LFMAKBMB_03156 and LFMAKBMB_03157 | -
Fe(III)hydroxamate unloaded secretion | Fe(III)hydoxamate, unloaded [cytosol] + hydron [periplasm] => Fe(III)hydoxamate, unloaded [periplasm] + hydron [cytosol] | several | - | - | -
mercury (Hg+2) transport out via proton antiport (periplasm) | hydron [periplasm] + mercury(2+) [cytosol] => hydron [cytosol] + mercury(2+) [periplasm] | several | - | LFMAKBMB_04340 | -
sulfate transport in via proton symport (periplasm to cytoplasm) | hydron [periplasm] + sulfate [periplasm] => hydron [cytosol] + sulfate [cytosol] | several | - | LFMAKBMB_01358 | -
Cuprous Oxidase (Cu+1) | 4 copper(1+) + 4 hydron + dioxygen => 4 copper(2+) + 2 H2O | periplasm | 1.16.3 | LFMAKBMB_03710 | -
copper transport in via permease (no H+) | copper(2+) [periplasm] => copper(2+) [cytosol] | several | - | LFMAKBMB_00667 | -
Copper (Cu+2) ABC transporter (periplasm) | ATP(4-) [cytosol] + copper(2+) [cytosol] + H2O [cytosol] => ADP(3-) [cytosol] + copper(2+) [periplasm] + hydron [cytosol] + phosphate [cytosol] | several | 3.6.3, 3.6.3.4 | LFMAKBMB_00244 | -
cobalt (Co+2) transport out via proton antiport (periplasm) | cobalt(2+) [cytosol] + hydron [periplasm] => cobalt(2+) [periplasm] + hydron [cytosol] | several | - | LFMAKBMB_03100 or LFMAKBMB_04340 | -
cobalt transport in via permease (no H+) | cobalt(2+) [periplasm] => cobalt(2+) [cytosol] | several | - | LFMAKBMB_00667 or LFMAKBMB_04490 | -
Cobalt (Co+2) ABC transporter (periplasm) | ATP(4-) [cytosol] + cobalt(2+) [cytosol] + H2O [cytosol] => ADP(3-) [cytosol] + cobalt(2+) [periplasm] + hydron [cytosol] + phosphate [cytosol] | several | - | LFMAKBMB_00244 | -
calcium (Ca+2) transport out via proton antiport (periplasm) | calcium(2+) [cytosol] + hydron [periplasm] => calcium(2+) [periplasm] + hydron [cytosol] | several | - | LFMAKBMB_02603 | -
nickle (Ni+2) transport out via proton antiport (periplasm) | hydron [periplasm] + nickel(2+) [cytosol] => hydron [cytosol] + nickel(2+) [periplasm] | several | - | LFMAKBMB_04340 or LFMAKBMB_03100 | -
nickel transport via ABC system (uptake, periplasm) | ATP(4-) [cytosol] + H2O [cytosol] + nickel(2+) [periplasm] => ADP(3-) [cytosol] + hydron [cytosol] + nickel(2+) [cytosol] + phosphate [cytosol] | several | 3.6.3.24 | (LFMAKBMB_00233 and LFMAKBMB_00237 and LFMAKBMB_00234 and LFMAKBMB_00236 and LFMAKBMB_00235) or LFMAKBMB_03985 | -
Nickle (Ni+2) ABC transporter (periplasm) | ATP(4-) [cytosol] + H2O [cytosol] + nickel(2+) [cytosol] => ADP(3-) [cytosol] + hydron [cytosol] + nickel(2+) [periplasm] + phosphate [cytosol] | several | 3.6.3.24 | LFMAKBMB_00244 | -
nickel (+2) transport in via permease (no H+) | nickel(2+) [periplasm] => nickel(2+) [cytosol] | several | - | LFMAKBMB_04490 | -
manganese (Mn+2) transport out via proton antiport (periplasm) | hydron [periplasm] + manganese(2+) [cytosol] => hydron [cytosol] + manganese(2+) [periplasm] | several | - | LFMAKBMB_04340 or LFMAKBMB_03100 | -
manganese transport in via permease (no H+) | manganese(2+) [periplasm] => manganese(2+) [cytosol] | several | - | LFMAKBMB_00667 | -
phosphate reversible transport via symport (periplasm) | hydron [periplasm] + phosphate [periplasm] => hydron [cytosol] + phosphate [cytosol] | several | - | LFMAKBMB_00220 or LFMAKBMB_00716 | -
nitrate transport in via nitrite antiport (periplasm) | nitrite [cytosol] + nitrate [periplasm] => nitrite [periplasm] + nitrate [cytosol] | several | - | LFMAKBMB_02595 or LFMAKBMB_02275 | -
Thiosulfate transport via ABC system (periplasm) | Thiosulfate [periplasm] + ATP(4-) [cytosol] + H2O [cytosol] => Thiosulfate [cytosol] + ADP(3-) [cytosol] + hydron [cytosol] + phosphate [cytosol] | several | - | (LFMAKBMB_01348 and LFMAKBMB_01349 and LFMAKBMB_01347 and LFMAKBMB_04338) or (LFMAKBMB_01349 and LFMAKBMB_01346 and LFMAKBMB_01347 and LFMAKBMB_01348) | -
Ferroxamine transport via ABC system (periplasm) | Generic ferrioxamine-Fe-III [periplasm] + ATP(4-) [cytosol] + H2O [cytosol] => Generic ferrioxamine-Fe-III [cytosol] + ADP(3-) [cytosol] + hydron [cytosol] + phosphate [cytosol] | several | - | LFMAKBMB_03681 and LFMAKBMB_03680 and LFMAKBMB_03682 | -
Ferroxamine reductase | 2 Generic ferrioxamine-Fe-III + FADH2(2-) => FAD + 2 Ferroxamine minus Fe(3) + 2 iron(2+) + 2 hydron | cytosol | - | LFMAKBMB_03868 | -
Ferroxamine reductase | 2 Generic ferrioxamine-Fe-III + FMNH2(2-) => 2 Ferroxamine minus Fe(3) + FMN + 2 iron(2+) + 2 hydron | cytosol | - | LFMAKBMB_03868 | -
Ferroxamine reductase | 2 Generic ferrioxamine-Fe-III + 1,5-dihydroriboflavin => 2 Ferroxamine minus Fe(3) + 2 iron(2+) + 2 hydron + riboflavin | cytosol | - | LFMAKBMB_03868 | -
Fe-enterobactin transport via ABC system (periplasm) | Fe-enterobactin [periplasm] + ATP(4-) [cytosol] + H2O [cytosol] => Fe-enterobactin [cytosol] + ADP(3-) [cytosol] + hydron [cytosol] + phosphate [cytosol] | several | - | LFMAKBMB_03263 and LFMAKBMB_03260 and LFMAKBMB_03262 and LFMAKBMB_03264 | -
Fe-enterobactin reduction (Fe(III)-unloading) | 2 Fe-enterobactin + FADH2(2-) => FAD + 2 enterobactin + 2 iron(2+) + 2 hydron | cytosol | - | - | -
Enterochelin Esterase | enterobactin + 3 H2O => 3 N-(2,3-dihydroxybenzoyl)-L-serinate + 3 hydron | cytosol | 3.1.1 | LFMAKBMB_03268 | -
Fe-enterobactin reduction (Fe(III)-unloading) | 2 Fe-enterobactin + 1,5-dihydroriboflavin => 2 enterobactin + 2 iron(2+) + 2 hydron + riboflavin | cytosol | - | - | -
Fe-enterobactin reduction (Fe(III)-unloading) | 2 Fe-enterobactin + FMNH2(2-) => FMN + 2 enterobactin + 2 iron(2+) + 2 hydron | cytosol | - | - | -
Enterochelin Esterase (Fe containing) | Fe-enterobactin + H2O => 2-3-dihydroxybenzoylserine trimer-Fe-III | cytosol | - | LFMAKBMB_03268 | -
Fe(III)-(2,3-dihydroxybenzoylserine)3 reductase via NADPH | 2 2-3-dihydroxybenzoylserine trimer-Fe-III + NADPH(4-) => 2 2-3-dihydroxybenzoylserine trimer + 2 iron(2+) + 3 hydron + NADP(3-) | cytosol | - | LFMAKBMB_00636 | -
Fe-enterobactin reduction via nadph | 2 Fe-enterobactin + NADPH(4-) => 2 enterobactin + 2 iron(2+) + hydron + NADP(3-) | cytosol | - | LFMAKBMB_00636 | -
Ferrichrome transport via ABC system (periplasm) | Ferrichrome [periplasm] + ATP(4-) [cytosol] + H2O [cytosol] => Ferrichrome [cytosol] + ADP(3-) [cytosol] + hydron [cytosol] + phosphate [cytosol] | several | - | LFMAKBMB_03680 and LFMAKBMB_03681 and LFMAKBMB_03682 | -
Ferrichrome reductase | 2 Ferrichrome + FADH2(2-) => FAD + 2 Ferrichrome minus Fe(III) + 2 iron(2+) + 2 hydron | cytosol | - | - | -
Ferrichrome reductase | 2 Ferrichrome + FMNH2(2-) => 2 Ferrichrome minus Fe(III) + FMN + 2 iron(2+) + 2 hydron | cytosol | - | - | -
Ferrichrome reductase | 2 Ferrichrome + 1,5-dihydroriboflavin => 2 Ferrichrome minus Fe(III) + 2 iron(2+) + 2 hydron + riboflavin | cytosol | - | - | -
Iron transport from ferric-dicitrate via ABC system (periplasm) | Fe(III)dicitrate [periplasm] + ATP(4-) [cytosol] + H2O [cytosol] => ADP(3-) [cytosol] + 2 citrate(3-) [cytosol] + iron(3+) [cytosol] + hydron [cytosol] + phosphate [cytosol] | several | - | LFMAKBMB_03927 and LFMAKBMB_03926 and LFMAKBMB_03925 and LFMAKBMB_03924 | -
Cyanide sulfurtransferase (periplasmic) | Thiosulfate + hydrogen cyanide => hydron + sulfite + thiocyanate | periplasm | - | LFMAKBMB_02503 | -
Copper (Cu +1) ABC transporter (periplasm) | ATP(4-) [cytosol] + copper(1+) [cytosol] + H2O [cytosol] => ADP(3-) [cytosol] + copper(1+) [periplasm] + hydron [cytosol] + phosphate [cytosol] | several | 3.6.3.54 | LFMAKBMB_03358 | -
Mercury (Hg+2) ABC transporter (periplasm) | ATP(4-) [cytosol] + H2O [cytosol] + mercury(2+) [cytosol] => ADP(3-) [cytosol] + hydron [cytosol] + mercury(2+) [periplasm] + phosphate [cytosol] | several | - | LFMAKBMB_00244 | -
Aerobactin reductase | 2 Aerobactin + FADH2(2-) => FAD + 2 aerobactinate(3-) + 2 iron(2+) + 2 hydron | cytosol | - | - | -
Aerobactin reductase | 2 Aerobactin + FMNH2(2-) => FMN + 2 aerobactinate(3-) + 2 iron(2+) + 2 hydron | cytosol | - | - | -
Aerobactin reductase | 2 Aerobactin + 1,5-dihydroriboflavin => 2 aerobactinate(3-) + 2 iron(2+) + 2 hydron + riboflavin | cytosol | - | - | -
silver transport out via proton antiport | silver(1+) [cytosol] + hydron [extracellular space] => silver(1+) [extracellular space] + hydron [cytosol] | several | - | LFMAKBMB_03300 and LFMAKBMB_03298 and LFMAKBMB_03299 and LFMAKBMB_03297 | -
Coprogen(Fe(III)) reductase | 2 Coprogen + FADH2(2-) => 2 Coprogen unloaded (no Fe(III)) + FAD + 2 iron(2+) + 2 hydron | cytosol | - | - | -
Coprogen(Fe(III)) reductase | 2 Coprogen + FMNH2(2-) => 2 Coprogen unloaded (no Fe(III)) + FMN + 2 iron(2+) + 2 hydron | cytosol | - | - | -
Coprogen(Fe(III)) reductase | 2 Coprogen + 1,5-dihydroriboflavin => 2 Coprogen unloaded (no Fe(III)) + 2 iron(2+) + 2 hydron + riboflavin | cytosol | - | - | -
ammonia reversible transport (periplasm) | ammonium [periplasm] <=> ammonium [cytosol] | several | - | LFMAKBMB_03390 | -
phosphate transport via ABC system (uptake, periplasm) | ATP(4-) [cytosol] + H2O [cytosol] + phosphate [periplasm] => ADP(3-) [cytosol] + hydron [cytosol] + 2 phosphate [cytosol] | several | 3.6.3.27 | LFMAKBMB_04577 and LFMAKBMB_04575 and LFMAKBMB_04574 and LFMAKBMB_04576 | -
tungstate transport via ABC system (periplasm) | ATP(4-) [cytosol] + H2O [cytosol] + tungstate [periplasm] => ADP(3-) [cytosol] + hydron [cytosol] + phosphate [cytosol] + tungstate [cytosol] | several | 3.6.3.55 | LFMAKBMB_03088 and LFMAKBMB_03087 and LFMAKBMB_03089 | -
molybdate transport via ABC system (periplasm) | ATP(4-) [cytosol] + H2O [cytosol] + molybdate [periplasm] => ADP(3-) [cytosol] + hydron [cytosol] + molybdate [cytosol] + phosphate [cytosol] | several | 3.6.3.29 | (LFMAKBMB_03088 and LFMAKBMB_03087 and LFMAKBMB_03089) or (LFMAKBMB_01349 and LFMAKBMB_01348 and LFMAKBMB_01347 and LFMAKBMB_04338) or (LFMAKBMB_01346 and LFMAKBMB_01349 and LFMAKBMB_01348 and LFMAKBMB_01347) | -
Magnesium (Mg+2) ABC transporter (ubtake, periplasm) | ATP(4-) [cytosol] + H2O [cytosol] + magnesium(2+) [periplasm] => ADP(3-) [cytosol] + hydron [cytosol] + magnesium(2+) [cytosol] + phosphate [cytosol] | several | 3.6.3.2 | LFMAKBMB_03985 | -
Ferric-dicitrate transport via ABC system (periplasm) | Fe(III)hydroxamate [periplasm] + ATP(4-) [cytosol] + H2O [cytosol] => Fe(III)hydroxamate [cytosol] + ADP(3-) [cytosol] + hydron [cytosol] + phosphate [cytosol] | several | - | LFMAKBMB_03682 and LFMAKBMB_03681 and LFMAKBMB_03680 | -
Fe(III)hydroxamate reductase | 2 Fe(III)hydroxamate + FMNH2(2-) => 2 Fe(III)hydoxamate, unloaded + FMN + 2 iron(2+) + 2 hydron | cytosol | - | - | -
Fe(III)hydroxamate reductase | 2 Fe(III)hydroxamate + 1,5-dihydroriboflavin => 2 Fe(III)hydoxamate, unloaded + 2 iron(2+) + 2 hydron + riboflavin | cytosol | - | - | -
Fe(III)hydroxamate reductase | 2 Fe(III)hydroxamate + FADH2(2-) => FAD + 2 Fe(III)hydoxamate, unloaded + 2 iron(2+) + 2 hydron | cytosol | - | - | -
magnesium (+2) transport in via diffusion | magnesium(2+) [periplasm] => magnesium(2+) [cytosol] | several | - | LFMAKBMB_04490 | -
23dhbsz3 Fe III transport via ABC system periplasm | 2-3-dihydroxybenzoylserine trimer-Fe-III [periplasm] + ATP(4-) [cytosol] + H2O [cytosol] => 2-3-dihydroxybenzoylserine trimer-Fe-III [cytosol] + ADP(3-) [cytosol] + hydron [cytosol] + phosphate [cytosol] | several | - | LFMAKBMB_03264 and LFMAKBMB_03263 and LFMAKBMB_03262 and LFMAKBMB_03260 | -
selenatenate transport via ABC system (periplasm) | ATP(4-) [cytosol] + H2O [cytosol] + selenate [periplasm] => ADP(3-) [cytosol] + hydron [cytosol] + phosphate [cytosol] + selenate [cytosol] | several | - | (LFMAKBMB_01348 and LFMAKBMB_01349 and LFMAKBMB_01346 and LFMAKBMB_01347) or (LFMAKBMB_01348 and LFMAKBMB_01349 and LFMAKBMB_04338 and LFMAKBMB_01347) | -
selenate reductase | menaquinol-8 + selenate => H2O + menaquinone-8 + selenite(2-) | cytosol | - | LFMAKBMB_02190 and LFMAKBMB_02189 and LFMAKBMB_02191 and LFMAKBMB_02192 | -
chloride ion transport in via diffusion (periplasm) | chloride [periplasm] => chloride [cytosol] | several | - | LFMAKBMB_02187 | -
phosphate export via facillated diffusion (periplasm) | phosphate [cytosol] => phosphate [periplasm] | several | - | LFMAKBMB_04235 | -
Ferric-dicitrate reductase via nadph | 2 Fe(III)dicitrate + NADPH(4-) => 4 citrate(3-) + 2 iron(2+) + hydron + NADP(3-) | cytosol | - | LFMAKBMB_00636 | -
aminoalkylphosphonate N-acetyltransferase | acetyl-CoA(4-) + (aminomethyl)phosphonate(1-) => (acetamidomethyl)phosphonate(1-) + coenzyme A(4-) | cytosol | - | LFMAKBMB_04144 | -
selenite ABC transporter (periplasm) | ATP(4-) [cytosol] + H2O [cytosol] + selenite(2-) [periplasm] => ADP(3-) [cytosol] + hydron [cytosol] + phosphate [cytosol] + selenite(2-) [cytosol] | several | - | (LFMAKBMB_01348 and LFMAKBMB_01349 and LFMAKBMB_01346 and LFMAKBMB_01347) or (LFMAKBMB_01348 and LFMAKBMB_01349 and LFMAKBMB_04338 and LFMAKBMB_01347) | -
o2 transport via diffusion (periplasm) | dioxygen [periplasm] <=> dioxygen [cytosol] | several | - | none (spontaneous) | -
Hydrogen sulfide oxidation | hydrogen sulfide + 2 dioxygen => 2 hydron + sulfate | cytosol | - | - | -
FMNH2-dependent monooxygenase | FMNH2(2-) + isethionate + dioxygen => FMN + (Z)-1,2-ethenediol + H2O + hydron + sulfite | cytosol | - | LFMAKBMB_02916 | -
FMNH2-dependent monooxygenase (ethanesulfonate) | ethanesulfonate + FMNH2(2-) + dioxygen => FMN + acetaldehyde + H2O + hydron + sulfite | cytosol | - | LFMAKBMB_02916 | -
FMNH2-dependent monooxygenase (butanesulfonate) | butane-1-sulfonate + FMNH2(2-) + dioxygen => FMN + butanal + H2O + hydron + sulfite | cytosol | - | LFMAKBMB_02916 | -
FMNH2-dependent monooxygenase (sulfoacetate) | FMNH2(2-) + dioxygen + sulfonatoacetate => FMN + glyoxylate + H2O + hydron + sulfite | cytosol | - | LFMAKBMB_02916 | -
FMNH2-dependent monooxygenase (methanesulfonate) | FMNH2(2-) + methanesulfonate + dioxygen => FMN + formaldehyde + H2O + hydron + sulfite | cytosol | - | LFMAKBMB_02916 | -
NO transport (diffusion) | nitric oxide [periplasm] <=> nitric oxide [cytosol] | several | - | none (spontaneous) | -
nitrious oxide transport (diffusion) | dinitrogen oxide [periplasm] <=> dinitrogen oxide [cytosol] | several | - | none (spontaneous) | -
Aerobactin Fe-loading reaction (spontaneous) | aerobactinate(3-) + iron(3+) => Aerobactin | extracellular space | - | none (spontaneous) | -
SO2 transport via diffusion (periplasm) | sulfur dioxide [periplasm] <=> sulfur dioxide [cytosol] | several | - | none (spontaneous) | -
Dicitrate Fe(III) binding (spontaneous) | 2 citrate(3-) + iron(3+) => Fe(III)dicitrate | extracellular space | - | none (spontaneous) | -

Genes: LFMAKBMB_01348, LFMAKBMB_01347, LFMAKBMB_01349, LFMAKBMB_01346, LFMAKBMB_03088, LFMAKBMB_03087, LFMAKBMB_03089, LFMAKBMB_04338, LFMAKBMB_04459, LFMAKBMB_02520, LFMAKBMB_00422, LFMAKBMB_02566, LFMAKBMB_04555, LFMAKBMB_02916, LFMAKBMB_03681, LFMAKBMB_03680, LFMAKBMB_03682, LFMAKBMB_03263, LFMAKBMB_03260, LFMAKBMB_03262, LFMAKBMB_03264, LFMAKBMB_03927, LFMAKBMB_03926, LFMAKBMB_03925, LFMAKBMB_03924, LFMAKBMB_00302, LFMAKBMB_03268, LFMAKBMB_00671, LFMAKBMB_02503, LFMAKBMB_03358, LFMAKBMB_00244, LFMAKBMB_03710, LFMAKBMB_00375, LFMAKBMB_03868, LFMAKBMB_03300, LFMAKBMB_03298, LFMAKBMB_03299, LFMAKBMB_03297, LFMAKBMB_04340, LFMAKBMB_03100, LFMAKBMB_01915, LFMAKBMB_01916, LFMAKBMB_01917, LFMAKBMB_01381, LFMAKBMB_03155, LFMAKBMB_03156, LFMAKBMB_03157, LFMAKBMB_02638, LFMAKBMB_03811, LFMAKBMB_03390, LFMAKBMB_02595, LFMAKBMB_00343, LFMAKBMB_02275, LFMAKBMB_04577, LFMAKBMB_04575, LFMAKBMB_04574, LFMAKBMB_04576, LFMAKBMB_00233, LFMAKBMB_00237, LFMAKBMB_00234, LFMAKBMB_00236, LFMAKBMB_00235, LFMAKBMB_03985, LFMAKBMB_01283, LFMAKBMB_00360, LFMAKBMB_03782, LFMAKBMB_02603, LFMAKBMB_03009, LFMAKBMB_01358, LFMAKBMB_00667, LFMAKBMB_04490, LFMAKBMB_00518, LFMAKBMB_03678, LFMAKBMB_02190, LFMAKBMB_02189, LFMAKBMB_02191, LFMAKBMB_02192, LFMAKBMB_00636, LFMAKBMB_00220, LFMAKBMB_00716, LFMAKBMB_02187, LFMAKBMB_04235, LFMAKBMB_04144

Subsystem: Inorganic Ion Transport and Metabolism